One subsystem of Path2Models BMID000000142235, a genome-scale metabolic model of Escherichia coli (strain B / BL21-DE3): 35 reactions and 16 genes.
The model assigns no subsystems; reactions are grouped by the KEGG pathway of their KEGG reaction, so a group may be only a fragment of its pathway. Arrows are two-way because the pipeline did not curate directions.

- H(+) + palmitoyl-CoA + FAD ⇌ H(+) + FADH2 + (E)-hexadec-2-enoyl-CoA in the intracellular. Palmitoyl-CoA:oxygen 2-oxidoreductase (EC 1.3.3.6, 1.3.8.7, 1.3.8.8, 1.3.8.9, 1.3.99.-, 1.3.99.13, 1.3.99.3), encoded by B21_00220. KEGG R01279.
- H2O + (E)-hexadec-2-enoyl-CoA ⇌ (S)-3-hydroxypalmitoyl-CoA in the intracellular. (S)-3-Hydroxyhexadecanoyl-CoA hydro-lyase (EC 4.2.1.17, 4.2.1.74), encoded by B21_02226 or B21_03686. KEGG R04738.
- H(+) + NADH(2-) + 3-oxopalmitoyl-CoA(4-) ⇌ NAD(+) + (S)-3-hydroxypalmitoyl-CoA in the intracellular. (S)-3-Hydroxyhexadecanoyl-CoA:NAD+ oxidoreductase (EC 1.1.1.211, 1.1.1.35), encoded by B21_02226 or B21_03686. KEGG R04737.
- H(+) + NADH(2-) + acetoacetyl-CoA(4-) ⇌ (S)-3-hydroxybutanoyl-CoA(4-) + NAD(+) in the intracellular. (S)-3-Hydroxybutanoyl-CoA:NAD+ oxidoreductase (EC 1.1.1.157, 1.1.1.211, 1.1.1.35), encoded by B21_02226 or B21_03686. KEGG R01975.
- H2O + crotonoyl-CoA(4-) ⇌ (S)-3-hydroxybutanoyl-CoA(4-) in the intracellular. (S)-3-Hydroxybutanoyl-CoA hydro-lyase (EC 4.2.1.-, 4.2.1.116, 4.2.1.17, 4.2.1.55), encoded by B21_02226 or B21_03686. KEGG R03026.
- (R)-3-hydroxybutanoyl-CoA(4-) ⇌ (S)-3-hydroxybutanoyl-CoA(4-) in the intracellular. (S)-3-Hydroxybutanoyl-CoA 3-epimerase (EC 5.1.2.3), encoded by B21_02226 or B21_03686. KEGG R03276.
- H(+) + NADH(2-) + 3-oxohexanoyl-CoA ⇌ (S)-3-hydroxyhexanoyl-CoA + NAD(+) in the intracellular. (S)-hydroxyhexanoyl-CoA:NAD+ oxidoreductase (EC 1.1.1.211, 1.1.1.35), encoded by B21_02226 or B21_03686. KEGG R04748.
- H2O + trans-hex-2-enoyl-CoA ⇌ (S)-3-hydroxyhexanoyl-CoA in the intracellular. (S)-Hydroxyhexanoyl-CoA hydro-lyase (EC 4.2.1.-, 4.2.1.17, 4.2.1.74), encoded by B21_02226 or B21_03686. KEGG R04749.
- H(+) + NADH(2-) + 3-oxooctanoyl-CoA ⇌ (S)-3-hydroxyoctanoyl-CoA + NAD(+) in the intracellular. (S)-hydroxyoctanoyl-CoA:NAD+ oxidoreductase (EC 1.1.1.211, 1.1.1.35), encoded by B21_02226 or B21_03686. KEGG R04745.
- H2O + trans-oct-2-enoyl-CoA ⇌ (S)-3-hydroxyoctanoyl-CoA in the intracellular. (S)-Hydroxyoctanoyl-CoA hydro-lyase (EC 4.2.1.17, 4.2.1.74), encoded by B21_02226 or B21_03686. KEGG R04746.
- H(+) + NADH(2-) + 3-oxodecanoyl-CoA ⇌ (S)-3-hydroxydecanoyl-CoA + NAD(+) in the intracellular. (S)-hydroxydecanoyl-CoA:NAD+ oxidoreductase (EC 1.1.1.211, 1.1.1.35), encoded by B21_02226 or B21_03686. KEGG R04743.
- H2O + trans-dec-2-enoyl-CoA ⇌ (S)-3-hydroxydecanoyl-CoA in the intracellular. (S)-Hydroxydecanoyl-CoA hydro-lyase (EC 4.2.1.17, 4.2.1.74), encoded by B21_02226 or B21_03686. KEGG R04744.
- H(+) + NADH(2-) + 3-oxolauroyl-CoA ⇌ (S)-3-hydroxylauroyl-CoA + NAD(+) in the intracellular. (S)-3-hydroxydodecanoyl-CoA:NAD+ oxidoreductase (EC 1.1.1.211, 1.1.1.35), encoded by B21_02226 or B21_03686. KEGG R04741.
- H2O + trans-dodec-2-enoyl-CoA(4-) ⇌ (S)-3-hydroxylauroyl-CoA in the intracellular. (S)-3-Hydroxydodecanoyl-CoA hydro-lyase (EC 4.2.1.17, 4.2.1.74), encoded by B21_02226 or B21_03686. KEGG R04170.
- H(+) + NADH(2-) + aldehyde ⇌ NAD(+) + a primary alcohol in the intracellular. primary_alcohol:NAD+ oxidoreductase (EC 1.1.1.1, 1.1.1.71), encoded by B21_00314 or B21_01225 or B21_01448 or B21_03395 or MetaCyc_GIYE_318_MONOMER or MetaCyc_GIYE_1469_MONOMER. KEGG R00623, R07326.
- H(+) + NADH(2-) + 3-oxotetradecanoyl-CoA ⇌ (S)-3-hydroxytetradecanoyl-CoA + NAD(+) in the intracellular. (S)-3-Hydroxytetradecanoyl-CoA:NAD+ oxidoreductase (EC 1.1.1.211, 1.1.1.35), encoded by B21_02226 or B21_03686. KEGG R04739.
- H2O + trans-tetradec-2-enoyl-CoA ⇌ (S)-3-hydroxytetradecanoyl-CoA in the intracellular. (S)-3-Hydroxytetradecanoyl-CoA hydro-lyase (EC 4.2.1.17, 4.2.1.74), encoded by B21_02226 or B21_03686. KEGG R04740.
- H(+) + 2 a reduced rubredoxin + NAD(+) ⇌ NADH(2-) + 2 an oxidized rubredoxin in the intracellular. rubredoxin:NAD+ oxidoreductase (EC 1.18.1.1, 1.18.1.3, 1.18.1.4), encoded by B21_02398. KEGG R02000.
- H2O + aldehyde + NAD(+) ⇌ 2 H(+) + NADH(2-) + fatty acid anion in the intracellular. Aldehyde:NAD+ oxidoreductase (EC 1.2.1.3, 1.2.1.5), encoded by MetaCyc_GIYE_1513_MONOMER. KEGG R00538, R00631.
- H(+) + FADH2 + trans-dec-2-enoyl-CoA ⇌ H(+) + decanoyl-CoA + FAD in the intracellular. Decanoyl-CoA:(acceptor) 2,3-oxidoreductase (EC 1.3.3.6, 1.3.8.7, 1.3.8.8, 1.3.99.-, 1.3.99.13, 1.3.99.3), encoded by B21_00220. KEGG R04754.
- CoA + 3-oxolauroyl-CoA ⇌ acetyl-CoA(4-) + decanoyl-CoA in the intracellular. Decanoyl-CoA:acetyl-CoA C-acyltransferase (EC 2.3.1.155, 2.3.1.16, 2.3.1.9), encoded by B21_02227. KEGG R04742.
- CoA + 3-oxohexanoyl-CoA ⇌ acetyl-CoA(4-) + butanoyl-CoA in the intracellular. butanoyl-CoA:acetyl-CoA C-butanoyltransferase (EC 2.3.1.155, 2.3.1.16, 2.3.1.9), encoded by B21_02110 or B21_02655 or B21_02227. KEGG R01177.
- CoA + 3-oxooctanoyl-CoA ⇌ acetyl-CoA(4-) + hexanoyl-CoA in the intracellular. Hexanoyl-CoA:acetyl-CoA C-acyltransferase (EC 2.3.1.155, 2.3.1.16, 2.3.1.9), encoded by B21_02227. KEGG R04747.
- CoA + 3-oxodecanoyl-CoA ⇌ acetyl-CoA(4-) + octanoyl-CoA(4-) in the intracellular. Octanoyl-CoA:acetyl-CoA C-acyltransferase (EC 2.3.1.155, 2.3.1.16, 2.3.1.9), encoded by B21_02227. KEGG R03778.
- CoA + 3-oxotetradecanoyl-CoA ⇌ acetyl-CoA(4-) + lauroyl-CoA(4-) in the intracellular. Lauroyl-CoA:acetyl-CoA C-acyltransferase (EC 2.3.1.155, 2.3.1.16, 2.3.1.9), encoded by B21_02227. KEGG R03858.
- CoA + 3-oxopalmitoyl-CoA(4-) ⇌ acetyl-CoA(4-) + myristoyl-CoA(4-) in the intracellular. myristoyl-CoA:acetylCoA C-myristoyltransferase (EC 2.3.1.155, 2.3.1.16, 2.3.1.9), encoded by B21_02227. KEGG R03991.
- CoA + acetoacetyl-CoA(4-) ⇌ 2 acetyl-CoA(4-) in the intracellular. Acetyl-CoA:acetyl-CoA C-acetyltransferase (EC 2.3.1.16, 2.3.1.9), encoded by B21_02110 or B21_02655. KEGG R00238.
- H(+) + myristoyl-CoA(4-) + FAD ⇌ H(+) + FADH2 + trans-tetradec-2-enoyl-CoA in the intracellular. Tetradecanoyl-CoA:(acceptor) 2,3-oxidoreductase (EC 1.3.3.6, 1.3.8.7, 1.3.8.8, 1.3.8.9, 1.3.99.-, 1.3.99.13, 1.3.99.3), encoded by B21_00220. KEGG R03990.
- H(+) + lauroyl-CoA(4-) + FAD ⇌ H(+) + FADH2 + trans-dodec-2-enoyl-CoA(4-) in the intracellular. Lauroyl-CoA:(acceptor) 2,3-oxidoreductase (EC 1.3.3.6, 1.3.8.7, 1.3.8.8, 1.3.99.-, 1.3.99.13, 1.3.99.3), encoded by B21_00220. KEGG R03857.
- H(+) + octanoyl-CoA(4-) + FAD ⇌ H(+) + FADH2 + trans-oct-2-enoyl-CoA in the intracellular. Octanoyl-CoA:oxygen 2-oxidoreductase (EC 1.3.3.6, 1.3.8.7, 1.3.8.8, 1.3.99.-, 1.3.99.13, 1.3.99.3), encoded by B21_00220. KEGG R03777.
- H(+) + FADH2 + trans-hex-2-enoyl-CoA ⇌ H(+) + hexanoyl-CoA + FAD in the intracellular. Hexanoyl-CoA:(acceptor) 2,3-oxidoreductase (EC 1.3.3.6, 1.3.8.1, 1.3.8.7, 1.3.8.8, 1.3.99.-, 1.3.99.13, 1.3.99.2, 1.3.99.3), encoded by B21_00220. KEGG R04751.
- H(+) + crotonoyl-CoA(4-) + FADH2 ⇌ H(+) + butanoyl-CoA + FAD in the intracellular. Butanoyl-CoA:oxygen 2-oxidoreductase (EC 1.3.3.6, 1.3.8.1, 1.3.8.7, 1.3.99.-, 1.3.99.2, 1.3.99.3), encoded by B21_00220. KEGG R01175.
- ATP + oleate + holo-[acyl-carrier protein] ⇌ diphosphate(3-) + AMP + acyl-[acyl-carrier protein] in the intracellular. Long-chain-fatty-acid:[acyl-carrier-protein] ligase (AMP-forming) (EC 6.2.1.20), encoded by B21_02645. KEGG R01406.
- diphosphate(3-) + AMP + palmitoyl-CoA ⇌ palmitate + CoA + ATP in the intracellular. Palmitate:CoA ligase (AMP-forming) (EC 6.2.1.12, 6.2.1.3), encoded by B21_01763. KEGG R01280.
- trans,cis-Lauro-2,6-dienoyl-CoA ⇌ cis,cis-3,6-Dodecadienoyl-CoA in the intracellular. cis,cis-3,6-Dodecadienoyl-CoA delta3-cis-delta2-trans-isomerase (EC 5.3.3.8), encoded by B21_02226 or B21_03686. KEGG R04756.

Subsystem: Fatty acid degradation